One subsystem of Serinicoccus-marinus (paromita98/RECONSTRUCTION-OF-GENOME-SCALE-METABOLIC-MODEL), a genome-scale metabolic model of Serinicoccus marinus: 10 reactions and 7 genes.

1. ATP:NAD+ 2'-phosphotransferase, EC 2.7.1.23
   ATP + NAD => H+ + ADP + NADP  (cytosol)
   Genes: NZ_CP043808_1_1884855_1883953

2. ATP:NADH 2'-phosphotransferase, EC 2.7.1.86, 2.7.1.96
   ATP + NADH => H+ + ADP + NADPH  (cytosol)
   Genes: NZ_CP043808_1_1884657_1883950 or NZ_CP043808_1_193611_192625

3. quinone reductase, EC 1.6.5.2
   H+ + NADH + Menaquinone 7 => NAD + mql7  (cytosol)
   Genes: NZ_CP043808_1_2278482_2277121

4. NADH:ubiquinone oxidoreductase, EC 1.6.5.9
   H+ + NADH + Q => NAD + QH2  (cytosol)
   Genes: NZ_CP043808_1_2603597_2602425 and (NZ_CP043808_1_2613007_2611793 or NZ_CP043808_1_3171083_3169851)

5. quinone reductase, EC 1.6.5.2
   H+ + NADH + 2-Demethylmenaquinone 8 => NAD + 2-Demethylmenaquinol 8  (cytosol)
   Genes: NZ_CP043808_1_2278482_2277121

6. NAD kinase (GTP), EC 2.7.1.23
   NAD + GTP => H+ + NADP + GDP  (cytosol)
   Genes: NZ_CP043808_1_1884855_1883953

7. NAD kinase (dATP), EC 2.7.1.23
   NAD + dATP => H+ + NADP + dADP  (cytosol)
   Genes: NZ_CP043808_1_1884855_1883953

8. NAD kinase (dGTP), EC 2.7.1.23
   NAD + dGTP => H+ + NADP + dGDP  (cytosol)
   Genes: NZ_CP043808_1_1884855_1883953

9. NAD kinase (dCTP), EC 2.7.1.23
   NAD + dCTP => H+ + NADP + dCDP  (cytosol)
   Genes: NZ_CP043808_1_1884855_1883953

10. NAD kinase (dTTP), EC 2.7.1.23
   NAD + TTP => H+ + NADP + dTDP  (cytosol)
   Genes: NZ_CP043808_1_1884855_1883953

Genes: NZ_CP043808_1_1884855_1883953, NZ_CP043808_1_1884657_1883950, NZ_CP043808_1_193611_192625, NZ_CP043808_1_2278482_2277121, NZ_CP043808_1_2603597_2602425, NZ_CP043808_1_2613007_2611793, NZ_CP043808_1_3171083_3169851

Subsystem: NAD(P)/NADPH interconversion